One subsystem of Path2Models BMID000000141786, a genome-scale metabolic model of Streptococcus macedonicus (strain ACA-DC 198): 58 reactions and 42 genes.
The model assigns no subsystems; reactions are grouped by the KEGG pathway of their KEGG reaction, so a group may be only a fragment of its pathway. Arrows are two-way because the pipeline did not curate directions.

- UDP + ADP <=> ATP + UMP(2-) in the intracellular. ATP:UMP phosphotransferase (EC 2.7.4.14, 2.7.4.22, 2.7.4.25, 2.7.4.4), encoded by SMA_1620 or SMA_1293.
- uracil + 5-phosphoribosyl diphosphate <=> diphosphate(3-) + UMP(2-) in the intracellular. UMP:diphosphate phospho-alpha-D-ribosyltransferase (EC 2.4.2.9), encoded by SMA_1264 or SMA_1672.
- orotate + 5-phosphoribosyl diphosphate <=> diphosphate(3-) + orotidine 5'-phosphate(3-) in the intracellular. Orotidine-5'-phosphate:diphosphate phospho-alpha-D-ribosyl-transferase (EC 2.4.2.10), encoded by SMA_0882.
- H(+) + orotidine 5'-phosphate(3-) <=> CO(2) + UMP(2-) in the intracellular. orotidine-5'-phosphate carboxy-lyase (UMP-forming) (EC 4.1.1.23), encoded by SMA_0880.
- H(+) + ADP + UMP(2-) <=> uridine + ATP in the intracellular. ATP:uridine 5'-phosphotransferase (EC 2.7.1.48), encoded by SMA_0697.
- 2 H(+) + UDP + UMP(2-) <=> UTP (3-) + uridine in the intracellular. UTP:uridine 5'-phosphotransferase (EC 2.7.1.48), encoded by SMA_0697.
- H(+) + uridine + GTP <=> H(+) + GDP(2-) + UMP(2-) in the intracellular. GTP:uridine 5'-phosphotransferase (EC 2.7.1.48), encoded by SMA_0697.
- H(+) + cytidine + GTP <=> H(+) + GDP(2-) + CMP in the intracellular. GTP:cytidine 5'-phosphotransferase (EC 2.7.1.-, 2.7.1.48), encoded by SMA_0697.
- 2 H(+) + UMP(2-) + IDP <=> uridine + ITP(3-) in the intracellular. ITP:uridine 5'-phosphotransferase (EC 2.7.1.48), encoded by SMA_0697.
- 2 H(+) + CMP + IDP <=> cytidine + ITP(3-) in the intracellular. ITP:cytidine 5'-phosphotransferase (EC 2.7.1.48), encoded by SMA_0697.
- H(+) + CMP + ADP <=> ATP + cytidine in the intracellular. ATP:cytidine 5'-phosphotransferase (EC 2.7.1.-, 2.7.1.48, 2.7.1.76), encoded by SMA_0697.
- 2 H(+) + UDP + CMP <=> UTP (3-) + cytidine in the intracellular. UTP:cytidine 5'-phosphotransferase (EC 2.7.1.48), encoded by SMA_0697.
- H(+) + CMP + dADP <=> dATP + cytidine in the intracellular. dATP:cytidine 5'-phosphotransferase (EC 2.7.1.48), encoded by SMA_0697.
- 2 H(+) + CMP + dGDP <=> cytidine + dGTP(3-) in the intracellular. dGTP:cytidine 5'-phosphotransferase (EC 2.7.1.48), encoded by SMA_0697.
- 2 H(+) + dTDP + CMP <=> cytidine + dTTP(3-) in the intracellular. dTTP:cytidine 5'-phosphotransferase (EC 2.7.1.48), encoded by SMA_0697.
- 2 H(+) + CMP + dCDP <=> cytidine + dCTP(3-) in the intracellular. dCTP:cytidine 5'-phosphotransferase (EC 2.7.1.48), encoded by SMA_0697.
- 2 H(+) + CMP + dUDP <=> cytidine + dUTP(3-) in the intracellular. dUTP:cytidine 5'-phosphotransferase (EC 2.7.1.48), encoded by SMA_0697.
- 2 H(+) + dUDP + UMP(2-) <=> uridine + dUTP(3-) in the intracellular. dUTP:uridine 5'-phosphotransferase (EC 2.7.1.48), encoded by SMA_0697.
- thioredoxin disulfide + H2O + dUTP(3-) <=> UTP (3-) + thioredoxin in the intracellular. 2'-Deoxyuridine 5'-triphosphate:oxydized-thioredoxin 2'-oxidoreductase (EC 1.17.4.2), encoded by SMA_2105.
- thioredoxin + UDP <=> thioredoxin disulfide + H2O + dUDP in the intracellular. 2'-Deoxyuridine 5'-diphosphate:oxidized-thioredoxin 2'-oxidoreductase (EC 1.17.4.1), encoded by SMA_0648 or SMA_0649.
- H(+) + ATP + dUDP <=> dUTP(3-) + ADP in the intracellular. ATP:dUDP phosphotransferase (EC 2.7.4.6), encoded by SMA_1445.
- H2O + dUTP(3-) <=> H(+) + diphosphate(3-) + dUMP in the intracellular. dUTP nucleotidohydrolase (EC 3.6.1.19, 3.6.1.23), encoded by SMA_2050 or SMA_1713.
- H(+) + H2O + dCMP(2-) <=> NH4(+) + dUMP in the intracellular. dCMP aminohydrolase (EC 3.5.4.12, 3.5.4.14), encoded by SMA_1810.
- dUDP + ADP <=> dUMP + ATP in the intracellular. ATP:dUMP phosphotransferase (EC 2.7.4.14, 2.7.4.22, 2.7.4.25, 2.7.4.4, 2.7.4.9, 2.7.4.-), encoded by SMA_1661.
- H(+) + dUMP + ADP <=> ATP + 2'-deoxyuridine in the intracellular. ATP:deoxyuridine 5'-phosphotransferase (EC 2.7.1.21, 2.7.1.76), encoded by SMA_0963.
- 2'-deoxyuridine + phosphate <=> uracil + 2-deoxy-alpha-D-ribose 1-phosphate(2-) in the intracellular. deoxyuridine:orthophosphate 2-deoxy-D-ribosyltransferase (EC 2.4.2.1, 2.4.2.2, 2.4.2.23, 2.4.2.4), encoded by SMA_0846 or SMA_0850.
- (6R)-5,10-methylenetetrahydrofolate + dUMP <=> dTMP + dihydrofolate(2-) in the intracellular. 5,10-Methylenetetrahydrofolate:dUMP C-methyltransferase (EC 2.1.1.45), encoded by SMA_1187.
- dTDP + ADP <=> dTMP + ATP in the intracellular. ATP:dTMP phosphotransferase (EC 2.7.4.12, 2.7.4.9), encoded by SMA_1661.
- H(+) + dTMP + ADP <=> ATP + thymidine in the intracellular. ATP:thymidine 5'-phosphotransferase (EC 2.7.1.21), encoded by SMA_0963.
- 2 H(+) + CTP(3-) + ADP + phosphate <=> UTP (3-) + NH4(+) + ATP in the intracellular. UTP:ammonia ligase (ADP-forming) (EC 6.3.4.2), encoded by SMA_0292.
- diphosphate(3-) + A 3'-phosphopolynucleotide <=> UTP (3-) + A 3'-phosphopolynucleotide in the intracellular. UTP:RNA uridylyltransferase (EC 2.7.7.48, 2.7.7.52, 2.7.7.6), encoded by SMA_0076 or SMA_0089 or SMA_0090 or SMA_0291 or SMA_0456.
- UDP + A 3'-phosphopolynucleotide <=> A 3'-phosphopolynucleotide + phosphate in the intracellular. polyribonucleotide:phosphate uridylyltransferase (EC 2.7.7.8), encoded by SMA_0246.
- A 3'-phosphopolynucleotide + CTP(3-) <=> diphosphate(3-) + A 3'-phosphopolynucleotide in the intracellular. CTP:RNA cytidylyltransferase (DNA-directed) (EC 2.7.7.48, 2.7.7.6), encoded by SMA_0076 or SMA_0089 or SMA_0090 or SMA_0291 or SMA_0456.
- CDP + A 3'-phosphopolynucleotide <=> A 3'-phosphopolynucleotide + phosphate in the intracellular. polyribonucleotide:phosphate cytidylyltransferase (EC 2.7.7.8), encoded by SMA_0246.
- diphosphate(3-) + DNA <=> dCTP(3-) + DNA in the intracellular. Deoxycytidine triphosphate:DNA deoxynucleotidyltransferase (DNA-directed) (EC 2.7.7.7), encoded by SMA_0002 or SMA_0232 or SMA_0622 or SMA_0704 or SMA_0900 or SMA_1660 or SMA_1872 or SMA_2077.
- 2 H(+) + dCDP + UMP(2-) <=> uridine + dCTP(3-) in the intracellular. dCTP:uridine 5'-phosphotransferase (EC 2.7.1.48), encoded by SMA_0697.
- thioredoxin + CTP(3-) <=> thioredoxin disulfide + H2O + dCTP(3-) in the intracellular. 2'-Deoxyuridine 5'-triphosphate:oxydized-thioredoxin 2'-oxidoreductase (EC 1.17.4.2), encoded by SMA_2105.
- H(+) + ATP + dCDP <=> dCTP(3-) + ADP in the intracellular. ATP:dCDP phosphotransferase (EC 2.7.4.6), encoded by SMA_1445.
- H(+) + thioredoxin disulfide + NADPH <=> thioredoxin + NADP(+) in the intracellular. NADPH:oxidized-thioredoxin oxidoreductase (EC 1.6.4.5, 1.8.1.9), encoded by SMA_0439 or SMA_1246.
- thioredoxin + CDP <=> thioredoxin disulfide + H2O + dCDP in the intracellular. 2'-Deoxycytidine diphosphate:oxidized-thioredoxin 2'-oxidoreductase (EC 1.17.4.1), encoded by SMA_0648 or SMA_0649.
- dCDP + ADP <=> dCMP(2-) + ATP in the intracellular. ATP:dCMP phosphotransferase (EC 2.7.4.14, 2.7.4.25, 2.7.4.-), encoded by SMA_1293.
- H2O + dCDP <=> H(+) + dCMP(2-) + phosphate in the intracellular. dCDP nucleotidohydrolase (EC 3.6.1.12, 3.6.1.15, 3.6.1.19, 3.6.1.6, 3.6.1.9), encoded by SMA_1293.
- H(+) + dADP + UMP(2-) <=> dATP + uridine in the intracellular. dATP:uridine 5'-phosphotransferase (EC 2.7.1.48), encoded by SMA_0697.
- 2 H(+) + dGDP + UMP(2-) <=> uridine + dGTP(3-) in the intracellular. dGTP:uridine 5'-phosphotransferase (EC 2.7.1.48), encoded by SMA_0697.
- 2 H(+) + dTDP + UMP(2-) <=> uridine + dTTP(3-) in the intracellular. dTTP:uridine 5'-phosphotransferase (EC 2.7.1.48), encoded by SMA_0697.
- diphosphate(3-) + DNA <=> dTTP(3-) + DNA in the intracellular. deoxythymidine triphosphate:DNA deoxynucleotidyltransferase (DNA-directed) (EC 2.7.7.7), encoded by SMA_0002 or SMA_0232 or SMA_0622 or SMA_0704 or SMA_0900 or SMA_1660 or SMA_1872 or SMA_2077.
- H(+) + dTDP + ATP <=> dTTP(3-) + ADP in the intracellular. ATP:dTDP phosphotransferase (EC 2.7.4.6), encoded by SMA_1445.
- H(+) + diphosphate(3-) + UMP(2-) <=> UTP (3-) + H2O in the intracellular. Uridine triphosphate pyrophosphohydrolase (EC 3.1.3.31, 3.1.4.1, 3.6.1.19, 3.6.1.23, 3.6.1.8, 3.6.1.9), encoded by SMA_1713.
- H(+) + UDP + ATP <=> UTP (3-) + ADP in the intracellular. ATP:UDP phosphotransferase (EC 2.7.4.6), encoded by SMA_1445.
- 2 H(+) + CTP(3-) + ADP + L-glutamate + phosphate <=> UTP (3-) + H2O + ATP + L-glutamine zwitterion in the intracellular. UTP:L-glutamine amido-ligase (ADP-forming) (EC 6.3.4.2), encoded by SMA_0292.
- H2O + 2 ATP + L-glutamine zwitterion + bicarbonate <=> 2 H(+) + carbamoyl phosphate(2-) + 2 ADP + L-glutamate + phosphate in the intracellular. hydrogen-carbonate:L-glutamine amido-ligase (ADP-forming, carbamate-phosphorylating) (EC 6.3.5.5), encoded by SMA_1260 or SMA_1261.
- H(+) + N-carbamoyl-L-aspartate(2-) + phosphate <=> carbamoyl phosphate(2-) + L-aspartate(1-) in the intracellular. carbamoyl-phosphate:L-aspartate carbamoyltransferase (EC 2.1.3.2), encoded by SMA_1262.
- orotate + succinate(2-) <=> (S)-dihydroorotate + fumarate(2-) in the intracellular. (S)-dihydroorotate:fumarate oxidoreductase (EC 1.3.98.1), encoded by SMA_0601 or SMA_0879.
- H2O + (S)-dihydroorotate <=> H(+) + N-carbamoyl-L-aspartate(2-) in the intracellular. (S)-dihydroorotate amidohydrolase (EC 3.5.2.3), encoded by SMA_0886.
- orotate + a quinol <=> a quinone + (S)-dihydroorotate in the intracellular. (S)-dihydroorotate:quinone oxidoreductase (EC 1.3.5.2), encoded by SMA_0601 or SMA_0879.
- H(+) + NADH(2-) + orotate <=> (S)-dihydroorotate + NAD(+) in the intracellular. (S)-dihydroorotate:NAD+ oxidoreductase (EC 1.3.1.14, 1.3.3.2, 1.3.99.11), encoded by SMA_0601 or SMA_0879.
- H(+) + CDP + ATP <=> CTP(3-) + ADP in the intracellular. ATP:CDP phosphotransferase (EC 2.7.4.3, 2.7.4.6), encoded by SMA_1445.
- CDP + ADP <=> ATP + CMP in the intracellular. ATP:CMP phosphotransferase (EC 2.7.4.14, 2.7.4.25, 2.7.4.3), encoded by SMA_1293.

Genes: SMA_0648, SMA_0649, SMA_1620, SMA_1293, SMA_1260, SMA_1261, SMA_1262, SMA_0886, SMA_0601, SMA_0879, SMA_0882, SMA_0246, SMA_0076, SMA_0089, SMA_0090, SMA_0291, SMA_0456, SMA_1445, SMA_0292, SMA_1264, SMA_1672, SMA_0697, SMA_0439, SMA_1246, SMA_2105, SMA_0002, SMA_0232, SMA_0622, SMA_0704, SMA_0900, SMA_1660, SMA_1872, SMA_2077, SMA_1810, SMA_2050, SMA_1713, SMA_1661, SMA_0963, SMA_0846, SMA_0850, SMA_1187, SMA_0880

Subsystem: Pyrimidine metabolism